Redox Metabolism in an organism or community that the file does not name
Subsystem of SRR9275195.asm1 (Gibbons-Lab/2021_microbiome_course_data), a genome-scale metabolic model of an organism or community that the file does not name. It holds 5 reactions and 5 genes.
The model file names no subsystems; reactions are grouped by the subsystem or pathway that their identifiers have in BiGG, VMH, KEGG or MetaCyc, so a group may be only a fragment of its pathway.

- Formaldehyde + H2O + NAD+ -> Formate + 2 H+ + NADH in the cytosol. Aldehyde dehydrogenase  formaldehyde  NAD (EC 1.2.1.46), encoded by k141_45_130 or k141_45_166 or k141_9_6.
- ATP + CoA + Formate <-> AMP + Formyl-CoA(4-) + Diphosphate in the cytosol. FORMCOAL, no gene assigned.
- Formyl-CoA(4-) + H2O -> CoA + Formate + H+ in the cytosol. Formyl coa hydrolase (EC 3.1.2.10), encoded by k141_4_12.
- Carboxymycobactin T (R=8 carbon, final carbon is carboxyl group) [cytosol] + Iron (Fe3+) [extracellular space] -> Iron(III) chelated carboxymycobactin T (R=8 carbon, final carbon is carboxyl group) [cytosol]. CMCBTFL, encoded by k141_42_28.
- Iron(III) chelated carboxymycobactin T (R=8 carbon, final carbon is carboxyl group) -> Carboxymycobactin T (R=8 carbon, final carbon is carboxyl group) + Iron (Fe3+) + H+ in the cytosol. CMCBTFU, encoded by k141_42_28.